Transport, extracellular in an organism or community that the file does not name
Subsystem of E. coli iJR904 (bioasp/meneco-pp), a genome-scale metabolic model of an organism or community that the file does not name. It holds 60 reactions.
The model file names no subsystems; reactions are grouped by the subsystem or pathway that their identifiers have in BiGG, VMH, KEGG or MetaCyc, so a group may be only a fragment of its pathway.

1. ABUTt2
   4-Aminobutanoate [extraorganism] + H+ [extraorganism] → H+ [cytosol] + 4-Aminobutanoate [cytosol]

2. Acetoacetate transport via proton symport
   Acetoacetate [extraorganism] + H+ [extraorganism] ⇌ H+ [cytosol] + Acetoacetate [cytosol]

3. Acetaldehyde reversible transport
   Acetaldehyde [extraorganism] ⇌ Acetaldehyde [cytosol]

4. N-acetyl-D-mannosamine transport via PTS
   N-Acetyl-D-mannosamine [extraorganism] + Phosphoenolpyruvate [cytosol] → Pyruvate [cytosol] + N-Acetyl-D-mannosamine 6-phosphate [cytosol]

5. PYRt2r
   H+ [extraorganism] + Pyruvate [extraorganism] ⇌ Pyruvate [cytosol] + H+ [cytosol]

6. N-acetylneuraminate proton symport
   N-Acetylneuraminate [extraorganism] + H+ [extraorganism] → H+ [cytosol] + N-Acetylneuraminate [cytosol]

7. Acetate reversible transport via proton symport
   Acetate [extraorganism] + H+ [extraorganism] ⇌ Acetate [cytosol] + H+ [cytosol]

8. ADEt2r
   Adenine [extraorganism] + H+ [extraorganism] ⇌ H+ [cytosol] + Adenine [cytosol]

9. 2 oxoglutarate reversible transport via symport
   2-Oxoglutarate [extraorganism] + H+ [extraorganism] ⇌ H+ [cytosol] + 2-Oxoglutarate [cytosol]

10. L alanine reversible transport via proton symport
   ala-L [extraorganism] + H+ [extraorganism] ⇌ H+ [cytosol] + ala-L [cytosol]

11. ASPt2
   asp-L [extraorganism] + H+ [extraorganism] → H+ [cytosol] + asp-L [cytosol]

12. Aspartate transport via proton symport (2 H)
   asp-L [extraorganism] + 2 H+ [extraorganism] → 2 H+ [cytosol] + asp-L [cytosol]

13. L-asparate transport via proton symport (3 H)
   asp-L [extraorganism] + 3 H+ [extraorganism] → 3 H+ [cytosol] + asp-L [cytosol]

14. Cob(1)alamin transport via ABC system, EC 3.6.3.33
   ATP C10H12N5O13P3 [cytosol] + Cob(I)alamin [extraorganism] + H2O [cytosol] → ADP C10H12N5O10P2 [cytosol] + H+ [cytosol] + Cob(I)alamin [cytosol] + Phosphate [cytosol]

15. CHLt2r
   Choline C5H14NO [extraorganism] + H+ [extraorganism] ⇌ Choline C5H14NO [cytosol] + H+ [cytosol]

16. CO2 transporter via diffusion
   CO2 [extraorganism] ⇌ CO2 [cytosol]

17. Deoxyadenosine transport in via proton symport
   dad-2 [extraorganism] + H+ [extraorganism] → H+ [cytosol] + dad-2 [cytosol]

18. M-diaminopimelic acid ABC transport
   Meso-2,6-Diaminoheptanedioate [extraorganism] + ATP C10H12N5O13P3 [cytosol] + H2O [cytosol] → ADP C10H12N5O10P2 [cytosol] + H+ [cytosol] + Phosphate [cytosol] + Meso-2,6-Diaminoheptanedioate [cytosol]

19. Deoxycytidine transport in via proton symport
   Deoxycytidine [extraorganism] + H+ [extraorganism] → H+ [cytosol] + Deoxycytidine [cytosol]

20. Deoxyguanosine transport in via proton symport
   Deoxyguanosine [extraorganism] + H+ [extraorganism] → H+ [cytosol] + Deoxyguanosine [cytosol]

21. DSERt2r
   H+ [extraorganism] + ser-D [extraorganism] ⇌ H+ [cytosol] + ser-D [cytosol]

22. Deoxyuridine transport in via proton symport
   Deoxyuridine [extraorganism] + H+ [extraorganism] → H+ [cytosol] + Deoxyuridine [cytosol]

23. D lactate transport via proton symport
   H+ [extraorganism] + lac-D [extraorganism] ⇌ H+ [cytosol] + lac-D [cytosol]

24. Ethanol reversible transport via proton symport
   Ethanol [extraorganism] + H+ [extraorganism] ⇌ H+ [cytosol] + Ethanol [cytosol]

25. Fructose transport via PEP:Pyr PTS (f6p generating)
   D-Fructose [extraorganism] + Phosphoenolpyruvate [cytosol] → Pyruvate [cytosol] + D-Fructose 6-phosphate [cytosol]

26. Fucose 1-phosphate transport via phosphate antiport
   fuc1p-L [extraorganism] + 2 Phosphate [cytosol] → 2 Phosphate [extraorganism] + fuc1p-L [cytosol]

27. Fumarate transport via proton symport (2 H)
   Fumarate [extraorganism] + 2 H+ [extraorganism] → 2 H+ [cytosol] + Fumarate [cytosol]

28. Fumarate transport via proton symport (3 H)
   Fumarate [extraorganism] + 3 H+ [extraorganism] → 3 H+ [cytosol] + Fumarate [cytosol]

29. Glyceraldehyde facilitated diffusion
   D-Glyceraldehyde [extraorganism] ⇌ D-Glyceraldehyde [cytosol]

30. Glycine reversible transport via proton symport
   Glycine [extraorganism] + H+ [extraorganism] ⇌ H+ [cytosol] + Glycine [cytosol]

31. Guanosine transport in via proton symport
   Guanosine [extraorganism] + H+ [extraorganism] → H+ [cytosol] + Guanosine [cytosol]

32. Hypoxanthine transport
   Hypoxanthine [extraorganism] ⇌ Hypoxanthine [cytosol]

33. L-idonate transport via proton symport, reversible, EC 3.6.3
   H+ [extraorganism] + idon-L [extraorganism] ⇌ idon-L [cytosol] + H+ [cytosol]

34. Indole transport via proton symport, reversible
   H+ [extraorganism] + Indole [extraorganism] ⇌ Indole [cytosol] + H+ [cytosol]

35. L lysine reversible transport via proton symport
   H+ [extraorganism] + lys-L [extraorganism] ⇌ H+ [cytosol] + lys-L [cytosol]

36. L lactate reversible transport via proton symport
   H+ [extraorganism] + lac-L [extraorganism] ⇌ H+ [cytosol] + lac-L [cytosol]

37. Maltopentaose transport via ABC system
   ATP C10H12N5O13P3 [cytosol] + H2O [cytosol] + Maltopentaose [extraorganism] → ADP C10H12N5O10P2 [cytosol] + H+ [cytosol] + Phosphate [cytosol] + Maltopentaose [cytosol]

38. Malate transport via proton symport (2 H)
   2 H+ [extraorganism] + mal-L [extraorganism] → 2 H+ [cytosol] + mal-L [cytosol]

39. Malate transport via proton symport (3 H)
   3 H+ [extraorganism] + mal-L [extraorganism] → 3 H+ [cytosol] + mal-L [cytosol]

40. Mannose-6-phosphate transport via phosphate antiport
   D-Mannose 6-phosphate [extraorganism] + 2 Phosphate [cytosol] → 2 Phosphate [extraorganism] + D-Mannose 6-phosphate [cytosol]

41. Melibiose transport in via symport
   H+ [extraorganism] + Melibiose C12H22O11 [extraorganism] → H+ [cytosol] + Melibiose C12H22O11 [cytosol]

42. NACUP
   Nicotinate [extraorganism] → Nicotinate [cytosol]

43. Sodium proton antiporter  HNA is 11
   H+ [extraorganism] + Sodium [cytosol] ⇌ H+ [cytosol] + Sodium [extraorganism]

44. Sodium proton antiporter (H:NA is 1.5)
   3 H+ [extraorganism] + 2 Sodium [cytosol] → 3 H+ [cytosol] + 2 Sodium [extraorganism]

45. Ammonia reversible transport
   Ammonium [extraorganism] ⇌ Ammonium [cytosol]

46. NMN permease
   NMN C11H14N2O8P [extraorganism] → NMN C11H14N2O8P [cytosol]

47. O2 transport  diffusion
   O2 [extraorganism] ⇌ O2 [cytosol]

48. L proline reversible transport via proton symport
   H+ [extraorganism] + pro-L [extraorganism] ⇌ pro-L [cytosol] + H+ [cytosol]

49. Na+/Proline-L symporter
   Sodium [extraorganism] + pro-L [extraorganism] → pro-L [cytosol] + Sodium [cytosol]

50. Putrescine/ornithine antiporter
   Ornithine [cytosol] + Putrescine [extraorganism] ⇌ Putrescine [cytosol] + Ornithine [extraorganism]

51. THMDt2r
   H+ [extraorganism] + Thymidine C10H14N2O5 [extraorganism] ⇌ Thymidine C10H14N2O5 [cytosol] + H+ [cytosol]

52. L-threonine  via sodium symport
   Sodium [extraorganism] + thr-L [extraorganism] → thr-L [cytosol] + Sodium [cytosol]

53. URAt2r
   H+ [extraorganism] + Uracil [extraorganism] ⇌ H+ [cytosol] + Uracil [cytosol]

54. Uridine transport in via proton symport
   H+ [extraorganism] + Uridine [extraorganism] → H+ [cytosol] + Uridine [cytosol]

55. URIt2r
   H+ [extraorganism] + Uridine [extraorganism] ⇌ H+ [cytosol] + Uridine [cytosol]

56. Xanthine reversible transport
   Xanthine [extraorganism] ⇌ Xanthine [cytosol]

57. XTSNt2r
   H+ [extraorganism] + Xanthosine [extraorganism] ⇌ H+ [cytosol] + Xanthosine [cytosol]

58. Citrate transport via succinate antiport
   Citrate [extraorganism] + Succinate [cytosol] → Succinate [extraorganism] + Citrate [cytosol]

59. Succinate transport via proton symport (2 H)
   2 H+ [extraorganism] + Succinate [extraorganism] → Succinate [cytosol] + 2 H+ [cytosol]

60. Succintate transport via proton symport (3 H)
   3 H+ [extraorganism] + Succinate [extraorganism] → Succinate [cytosol] + 3 H+ [cytosol]